AGORA2 Salmonella enterica subsp enterica serovar Agona str 14 E 05: Reactions with no subsystem
Organism: Salmonella enterica subsp enterica serovar Agona str 14 E 05
32 reactions and 22 genes.

1. ATP synthase (four protons for one ATP), periplasmatic (ATPS4pp)
   ADP [cytosol] + 4 H+ [periplasm] + phosphate [cytosol] => ATP [cytosol] + H2O [cytosol] + 3 H+ [cytosol]

2. cytochrome oxidase bd (ubiquinol-8: 2 protons), periplasmatic (CYTBDpp)
   2 H+ [cytosol] + 0.5 O2 [cytosol] + Ubiquinol-8 [cytosol] => H2O [cytosol] + 2 H+ [periplasm] + Ubiquinone-8 [cytosol]

3. formate dehydrogenase (quinone-8: 2 protons), periplasmatic (FDH2pp)
   Formate [cytosol] + 3 H+ [cytosol] + Ubiquinone-8 [cytosol] => CO2 [cytosol] + 2 H+ [periplasm] + Ubiquinol-8 [cytosol]

4. Fe2 NAD oxidoreductase (FE2DH)
   2 Fe2+ + H+ + NAD+ <=> 2 Fe3+ + NADH  (cytosol)
   Genes: SA14_RS21550

5. bio1
   0.0079397 10-Formyltetrahydrofolate + 0.0079397 2-Demethylmenaquinone 8 + 0.0079397 5-Methyltetrahydrofolate + 0.0079397 acyl carrier protein + 0.0018061 Peptidoglycan polymer (n subunits) + 0.0079397 Adenosylcobalamin + 0.26756 L-alanine + 0.0079397 S-Adenosyl-L-methionine + 0.1934 L-arginine + 0.14833 L-asparagine + 0.14833 L-aspartate + 41.2914 ATP + 0.0079397 calcium(2+) + 0.0079397 Chloride + 0.0085871 cardiolipin (tetraoctadecanoyl, n-C18:0) + 0.0085871 cardiolipin (14-methyl-hexadecanoyl, anteiso-C17) + 0.0085871 cardiolipin (15-methyl-hexadecanoyl, iso-C17) + 0.0079397 CoA + 0.0079397 Co2+ + 0.025039 core oligosaccharide lipid A + 0.026124 CTP + 0.0079397 Cu2+ + 0.056954 L-cysteine + 0.012872 dATP + 0.014001 dCTP + 0.014001 dGTP + DNA replication + 0.02504 dTDP-L-rhamnose + 0.012872 dTTP + 0.0079397 FAD + 0.0079397 Fe2+ + 0.0079397 Fe3+ + 0.261 L-glutamine + 0.261 L-glutamate + 0.40933 Glycine + 0.0079397 Reduced glutathione + 0.042403 GTP + 41.257 H+ + 0.081948 L-histidine + 0.27043 L-isoleucine + 0.0079397 potassium + 0.02504 KDO(2)-lipid IV(A) with laurate + 0.34746 L-leucine + 0.3237 L-lysine + 0.1135 L-methionine + 0.0079397 magnesium + 0.0079397 Mn2+ + 0.0079397 Menaquinone 8 + 0.0079397 NAD+ + 0.0079397 NADP+ + 0.0085871 phosphatidylethanolamine (dioctadecanoyl, n-C18:0) + 0.0085871 Phosphatidylethanolamine (14-methyl-hexadecanoyl, anteiso-C17) + 0.0085871 Phosphatidylethanolamine (15-methyl-hexadecanoyl, iso-C17) + 0.0085871 Phosphatidylglycerol (dioctadecanoyl, n-C18:0) + 0.0085871 Phosphatidylglycerol (14-methyl-hexadecanoyl, anteiso-C17) + 0.0085871 Phosphatidylglycerol (15-methyl-hexadecanoyl, iso-C17) + 0.17619 L-phenylalanine + 0.0079397 Protoheme + 0.16103 L-proline + Protein biosynthesis + 0.0079397 Putrescine + 0.0079397 Pyridoxal 5-phosphate + 0.0079397 Ubiquinone-8 + 0.0079397 Riboflavin + RNA transcription + 0.21675 L-serine + 0.0079397 Siroheme + 0.0079397 sulfate + 0.0079397 Spermidine + 0.0079397 5,6,7,8-Tetrahydrofolate + 0.0079397 Thiamine diphosphate + 0.18684 L-threonine + 0.054496 L-tryptophan + 0.11104 L-tyrosine + 0.0018061 Undecaprenyl diphosphate + 0.028225 UTP + 0.30772 L-valine + 0.0079397 Zinc => 0.0072242 Peptidoglycan polymer (n-1 subunits) + 41.257 ADP + 0.0079397 apoprotein + Produced biomass + 0.0079397 Cobinamide + 0.0079397 5,6-Dimethylbenzimidazole + 45.354 H2O + 41.2491 phosphate + 0.18489 Diphosphate  (cytosol)

6. flavin reductase (NAD) (FLVRx), EC 1.5.1.36, 1.5.1.41
   H+ + NADH + Riboflavin => NAD+ + Reduced riboflavin  (cytosol)
   Genes: SA14_RS20175

7. frdo (FRDO), EC 1.18.1.2
   Reduced ferredoxin + NADP+ => Oxidized ferredoxin + H+ + NADPH  (cytosol)
   Genes: WP_000796301.1 or SA14_RS25355

8. hydrogenase (ubiquinone-8: 2 protons), periplasmatic (HYD1pp)
   Hydrogen [cytosol] + 2 H+ [cytosol] + Ubiquinone-8 [cytosol] => 2 H+ [periplasm] + Ubiquinol-8 [cytosol]

9. NADH dehydrogenase (ubiquinone-8 ) (NADH5), EC 1.6.5.3
   H+ + NADH + Ubiquinone-8 => NAD+ + Ubiquinol-8  (cytosol)
   Genes: WP_000211053.1 or SA14_RS22680

10. NADH dehydrogenase (ubiquinone-8 & 3.5 protons), periplasmatic (NADH6pp)
   4.5 H+ [cytosol] + NADH [cytosol] + Ubiquinone-8 [cytosol] => 3.5 H+ [periplasm] + NAD+ [cytosol] + Ubiquinol-8 [cytosol]

11. Nitrate reductase (Ubiquinol-8), periplasmatic (NO3R1pp)
   2 H+ [cytosol] + Nitrate [cytosol] + Ubiquinol-8 [cytosol] => H2O [cytosol] + 2 H+ [periplasm] + Nitrite [cytosol] + Ubiquinone-8 [cytosol]

12. Cytochrome c nitrite reductase (NTRIR5), EC 1.7.2.2
   6 Ferricytochrome c + 2 H2O + Ammonium <=> 6 Ferrocytochrome C + 8 H+ + Nitrite  (cytosol)
   Genes: SA14_RS25455

13. Respiratory nitrate reductase, periplasmic (Ubiquinol), periplasmatic (NO3rPuqpp)
   Nitrate [periplasm] + Ubiquinol-8 [cytosol] => H2O [periplasm] + Nitrite [periplasm] + Ubiquinone-8 [cytosol]

14. Ammonia-forming cytochrome c nitrite reductase, periplasmic (Menaquinol), periplasmatic (NO2rPmqpp)
   2 H+ [periplasm] + 3 Menaquinol 8 [cytosol] + Nitrite [periplasm] => 2 H2O [periplasm] + 3 Menaquinone 8 [cytosol] + Ammonium [periplasm]

15. Hydrogenase (menaquinone8: 2 protons), periplasmatic (HYD2pp)
   Hydrogen [cytosol] + 2 H+ [cytosol] + Menaquinone 8 [cytosol] => 2 H+ [periplasm] + Menaquinol 8 [cytosol]

16. Cytochrome oxidase, proton pump (Menaquinol), periplasmatic (CYOmqpp)
   4 H+ [cytosol] + Menaquinol 8 [cytosol] + 0.5 O2 [cytosol] => H2O [cytosol] + 4 H+ [periplasm] + Menaquinone 8 [cytosol]

17. NADH dehydrogenase (menaquinone-8 & 0 protons) (NADH10), EC 1.6.5.3
   H+ + Menaquinone 8 + NADH => Menaquinol 8 + NAD+  (cytosol)
   Genes: SA14_RS22680 or WP_000211053.1

18. cytochrome oxidase bd (menaquinol-8: 2 protons), periplasmatic (CYTBD2pp)
   2 H+ [cytosol] + Menaquinol 8 [cytosol] + 0.5 O2 [cytosol] => H2O [cytosol] + 2 H+ [periplasm] + Menaquinone 8 [cytosol]

19. Dimethyl sulfoxide reductase (Menaquinol 8) (DMSOR1), EC 1.8.5.3
   Dimethyl sulfoxide + Menaquinol 8 => Dimethyl sulfide + H2O + Menaquinone 8  (cytosol)
   Genes: (SA14_RS16615 or SA14_RS11245 or SA14_RS17355) and (SA14_RS17350 or SA14_RS16610) and (SA14_RS21600 or SA14_RS16605 or SA14_RS17345)

20. Dimethyl sulfoxide reductase (Menaquinol), periplasmatic (DMSORmqpp)
   Dimethyl sulfoxide [periplasm] + Menaquinol 8 [cytosol] => Dimethyl sulfide [periplasm] + H2O [periplasm] + Menaquinone 8 [cytosol]

21. Nitrate reductase (Menaquinol-8), periplasmatic (NO3R2pp)
   2 H+ [cytosol] + Menaquinol 8 [cytosol] + Nitrate [cytosol] => H2O [cytosol] + 2 H+ [periplasm] + Menaquinone 8 [cytosol] + Nitrite [cytosol]

22. Respiratory nitrate reductase, periplasmic (Menaquinol), periplasmatic (NO3rPmqpp)
   Menaquinol 8 [cytosol] + Nitrate [periplasm] => H2O [periplasm] + Menaquinone 8 [cytosol] + Nitrite [periplasm]

23. Ammonia-forming cytochrome c nitrite reductase, periplasmic (Ubiquinol), periplasmatic (NO2rPuqpp)
   2 H+ [periplasm] + Nitrite [periplasm] + 3 Ubiquinol-8 [cytosol] => 2 H2O [periplasm] + Ammonium [periplasm] + 3 Ubiquinone-8 [cytosol]

24. Trimethylamine N-oxide reductase (menaquinol 8) (TMAOR1), EC 1.6.6.9
   H+ + Menaquinol 8 + Trimethylamine N-oxide => H2O + Menaquinone 8 + trimethylamine  (cytosol)
   Genes: (SA14_RS21600 or SA14_RS16605 or SA14_RS17345) and (SA14_RS11245 or SA14_RS16615 or SA14_RS17355) and (SA14_RS17350 or SA14_RS16610)

25. Trimethylamine N-oxide reductase menaquinol 8 (extracellular) irreversible, periplasmatic (TMAOR1epp)
   H+ [periplasm] + Menaquinol 8 [cytosol] + Trimethylamine N-oxide [periplasm] => H2O [periplasm] + Menaquinone 8 [cytosol] + trimethylamine [periplasm]

26. Trimethylamine N-oxide reductase demethylmenaquinol 8 (extracellular), periplasmatic (TMAOR2epp)
   2-Demethylmenaquinol 8 [cytosol] + H+ [periplasm] + Trimethylamine N-oxide [periplasm] <=> 2-Demethylmenaquinone 8 [cytosol] + H2O [periplasm] + trimethylamine [periplasm]

27. Hydrogenase (Demethylmenaquinone-8: 2 protons) (HYD3), EC 1.12.99.6
   2-Demethylmenaquinone 8 + Hydrogen => 2-Demethylmenaquinol 8  (cytosol)
   Genes: (SA14_RS10405 or SA14_RS14645 or SA14_RS19915) and (SA14_RS19910 or SA14_RS14640 or SA14_RS10420)

28. Dimethyl sulfoxide reductase (Demethylmenaquinol 8) (DMSOR2), EC 1.8.5.3
   2-Demethylmenaquinol 8 + Dimethyl sulfoxide => 2-Demethylmenaquinone 8 + Dimethyl sulfide + H2O  (cytosol)
   Genes: (SA14_RS17355 or SA14_RS16615 or SA14_RS11245) and (SA14_RS17350 or SA14_RS16610) and (SA14_RS17345 or SA14_RS21600 or SA14_RS16605)

29. NADH dehydrogenase (demethylmenaquinone-8 & 0 protons) (NADH9), EC 1.6.5.3
   2-Demethylmenaquinone 8 + H+ + NADH => 2-Demethylmenaquinol 8 + NAD+  (cytosol)
   Genes: SA14_RS22680 or WP_000211053.1

30. Dimethyl sulfoxide reductase (2-demethylmenaquinone), periplasmatic (DMSORdmqpp)
   2-Demethylmenaquinol 8 [cytosol] + Dimethyl sulfoxide [periplasm] => 2-Demethylmenaquinone 8 [cytosol] + Dimethyl sulfide [periplasm] + H2O [periplasm]

31. Trimethylamine N-oxide reductase (demethylmenaquinol 8) (TMAOR2), EC 1.6.6.9
   2-Demethylmenaquinol 8 + H+ + Trimethylamine N-oxide => 2-Demethylmenaquinone 8 + H2O + trimethylamine  (cytosol)
   Genes: (SA14_RS17345 or SA14_RS16605 or SA14_RS21600) and (SA14_RS11245 or SA14_RS16615 or SA14_RS17355) and (SA14_RS17350 or SA14_RS16610)

32. sn-glycerol 3-phosphate:quinone oxidoreductase (SNG3PQOR)
   Glycerol 3-phosphate + Chinone <=> Dihydroxyacetone phosphate + Hydroquinone  (cytosol)
   Genes: WP_000448178.1

Genes: SA14_RS16615, SA14_RS11245, SA14_RS17355, SA14_RS17350, SA14_RS16610, SA14_RS21600, SA14_RS16605, SA14_RS17345, SA14_RS21550, SA14_RS20175, WP_000796301.1, SA14_RS25355, SA14_RS10405, SA14_RS14645, SA14_RS19915, SA14_RS19910, SA14_RS14640, SA14_RS10420, SA14_RS22680, WP_000211053.1, SA14_RS25455, WP_000448178.1